Reactions with no subsystem in Pseudomonas aeruginosa (part 2 of 3)
Subsystem of Pseudomonas_aeruginosa_H5708_SEED_model (liaochen1988/Source_code_for_Pseudomonas_Metabolomics_Paper), a genome-scale metabolic model of Pseudomonas aeruginosa. It holds 424 reactions and 318 genes.

136. glycerol-3-phosphate dehydrogenase (menaquinone-8) (rxn08557_c0), EC 1.1.99.5
   Glycerol-3-phosphate + Menaquinone 8 => Glycerone-phosphate + Menaquinol 8  (cytosol_0)
   Genes: fig|287.6619.peg.1419 or fig|287.6619.peg.1970

137. fumarate reductase (rxn08527_c0), EC 1.3.99.1
   Fumarate + Menaquinol 8 <=> Succinate + Menaquinone 8  (cytosol_0)
   Genes: fig|287.6619.peg.3623 or (fig|287.6619.peg.3625 and unknown gene and fig|287.6619.peg.3624 and unknown genes or (fig|287.6619.peg.3622 and fig|287.6619.peg.3623)

138. fumarate reductase (rxn08528_c0), EC 1.3.99.1
   Fumarate + 2-Demethylmenaquinol 8 <=> Succinate + 2-Demethylmenaquinone 8  (cytosol_0)
   Genes: fig|287.6619.peg.3623 or (fig|287.6619.peg.3624 and unknown genes and fig|287.6619.peg.3625 and unknown genes or (fig|287.6619.peg.3623 and fig|287.6619.peg.3622)

139. quinone reductase (rxn08976_c0), EC 1.6.5.2, 1.6.5.3
   NADH + H+ + 2-Demethylmenaquinone 8 => NAD + 2-Demethylmenaquinol 8  (cytosol_0)
   Genes: fig|287.6619.peg.4817 or fig|287.6619.peg.2348

140. Glycolate oxidase (rxn08657_c0)
   Glycolate + 2-Demethylmenaquinone 8 => Glyoxalate + 2-Demethylmenaquinol 8  (cytosol_0)
   Genes: fig|287.6619.peg.5698 and fig|287.6619.peg.5697 and fig|287.6619.peg.5696

141. aldehyde dehydrogenase (glyoxylate, NAD) (rxn05734_c0)
   H2O + NAD + Glyoxalate <=> NADH + 2 H+ + Oxalate  (cytosol_0)
   Genes: fig|287.6619.peg.3042 or fig|287.6619.peg.5653 or fig|287.6619.peg.228 or fig|287.6619.peg.3192 or fig|287.6619.peg.3043 or fig|287.6619.peg.407 or fig|287.6619.peg.968 or fig|287.6619.peg.802

142. Glycolate oxidase (rxn08655_c0)
   Glycolate + Ubiquinone-8 <=> Glyoxalate + Ubiquinol-8  (cytosol_0)
   Genes: fig|287.6619.peg.5698 and fig|287.6619.peg.5696 and fig|287.6619.peg.5697

143. S-adenosylmethione:2-demethylmenaquinone methyltransferase (rxn10094_c0)
   2-Demethylmenaquinone 8 + S-Adenosyl-L-methionine => H+ + S-Adenosyl-homocysteine + Menaquinone 8  (cytosol_0)
   Genes: unknown gene

144. S-Adenosyl-L-methionine:calmodulin-L-lysine N6-methyltransferase (rxn06570_c0), EC 2.1.1.60
   S-Adenosyl-L-methionine + Calmodulin L-lysine <=> S-Adenosyl-homocysteine + H+ + Calmodulin N6-methyl-L-lysine  (cytosol_0)
   Genes: fig|287.6619.peg.1827

145. NADH dehydrogenase (menaquinone-8 & 0 protons) (rxn08971_c0), EC 1.6.5.3
   NADH + H+ + Menaquinone 8 => NAD + Menaquinol 8  (cytosol_0)
   Genes: fig|287.6619.peg.4817 or fig|287.6619.peg.2348

146. Malate dehydrogenase (menaquinone 8 as acceptor) (rxn08901_c0), EC 1.1.99.16
   L-Malate + Menaquinone 8 => Oxaloacetate + Menaquinol 8  (cytosol_0)
   Genes: fig|287.6619.peg.1534 or fig|287.6619.peg.4929

147. L-Lactate dehydrogenase (menaquinone) (rxn08793_c0), EC 1.1.2.3
   L-Lactate + Menaquinone 8 => Pyruvate + Menaquinol 8  (cytosol_0)
   Genes: fig|287.6619.peg.2745 or fig|287.6619.peg.5080

148. 2-Acetolactate pyruvate-lyase (carboxylating) (rxn02185_c0), EC 2.2.1.6
   TPP + ALCTT <=> Pyruvate + 2-Hydroxyethyl-ThPP  (cytosol_0)
   Genes: fig|287.6619.peg.5001 and fig|287.6619.peg.5002

149. (S)-2-Aceto-2-hydroxybutanoate pyruvate-lyase (carboxylating) (rxn03194_c0), EC 2.2.1.6
   2-Oxobutyrate + 2-Hydroxyethyl-ThPP <=> TPP + 2-Aceto-2-hydroxybutanoate  (cytosol_0)
   Genes: fig|287.6619.peg.5002 and fig|287.6619.peg.5001

150. Glycolate oxidase (rxn08656_c0)
   Glycolate + Menaquinone 8 => Glyoxalate + Menaquinol 8  (cytosol_0)
   Genes: fig|287.6619.peg.5696 and fig|287.6619.peg.5697 and fig|287.6619.peg.5698

151. Lysophospholipase L2 (2-acylglycerophosphotidate, n-C16:0) (rxn08820_c0), EC 3.1.1.5
   H2O + 2-hexadecanoyl-sn-glycerol 3-phosphate <=> 2 H+ + Glycerol-3-phosphate + Palmitate  (cytosol_0)
   Genes: fig|287.6619.peg.1691 or fig|287.6619.peg.346

152. glycerol-3-phosphate acyltransferase (C14:0) (rxn08547_c0), EC 2.3.1.15
   Glycerol-3-phosphate + Myristoyl-ACP => ACP + 1-tetradecanoyl-sn-glycerol 3-phosphate  (cytosol_0)
   Genes: fig|287.6619.peg.1329

153. myristoyl-1-acylglycerol-3-phosphate O-acyltransferase (rxn10212_c0), EC 2.3.1.51
   H+ + Myristoyl-CoA + 1-tetradecanoyl-sn-glycerol 3-phosphate => CoA + 1,2-ditetradecanoyl-sn-glycerol 3-phosphate  (cytosol_0)
   Genes: fig|287.6619.peg.399

154. CDP-diacylglycerol synthetase (n-C14:0) (rxn08307_c0), EC 2.7.7.41
   CTP + 1,2-ditetradecanoyl-sn-glycerol 3-phosphate <=> PPi + H+ + CDP-1,2-ditetradecanoylglycerol  (cytosol_0)
   Genes: fig|287.6619.peg.1351 or fig|287.6619.peg.2590

155. Phosphatidylserine syntase (n-C14:0) (rxn09206_c0), EC 2.7.8.8
   L-Serine + CDP-1,2-ditetradecanoylglycerol => CMP + 2 H+ + phosphatidylserine ditetradecanoyl  (cytosol_0)
   Genes: fig|287.6619.peg.4999

156. Phosphatidylserine decarboxylase (n-C14:0) (rxn09198_c0), EC 4.1.1.65
   2 H+ + phosphatidylserine ditetradecanoyl <=> CO2 + phosphatidylethanolamine ditetradecanoyl  (cytosol_0)
   Genes: fig|287.6619.peg.5273

157. Phosphatidylglycerol synthase (n-C14:0) (rxn09109_c0), EC 2.7.8.5
   Glycerol-3-phosphate + CDP-1,2-ditetradecanoylglycerol <=> CMP + Phosphatidylglycerophosphate ditetradecanoyl  (cytosol_0)
   Genes: fig|287.6619.peg.2477

158. phosphatidylglycerol phosphate phosphatase (n-C14:0) (rxn09102_c0), EC 3.1.3.27
   H2O + Phosphatidylglycerophosphate ditetradecanoyl => Phosphate + H+ + Phosphatidylglycerol ditetradecanoyl  (cytosol_0)
   Genes: fig|287.6619.peg.941

159. diacylglycerol kinase (n-C14:0) (rxn08295_c0), EC 2.7.1.107
   ATP + 1,2-Diacyl-sn-glycerol ditetradecanoyl <=> ADP + 1,2-ditetradecanoyl-sn-glycerol 3-phosphate  (cytosol_0)
   Genes: fig|287.6619.peg.1399

160. Lysophospholipase L1 (2-acylglycerophosphotidate, n-C14:0) (periplasm) (rxn08797_c0), EC 3.1.1.5
   H2O + 1-tetradecanoyl-sn-glycerol 3-phosphate <=> H+ + Glycerol-3-phosphate + Myristic acid  (cytosol_0)
   Genes: fig|287.6619.peg.346 or fig|287.6619.peg.1691

161. glycerol-3-phosphate acyltransferase (C18:1) (rxn08552_c0), EC 2.3.1.15
   2 H+ + Glycerol-3-phosphate + Octadecenoyl-ACP => ACP + 1-octadec-11-enoyl-sn-glycerol 3-phosphate  (cytosol_0)
   Genes: fig|287.6619.peg.1329

162. 1-octadec-7-enoyl-sn-glycerol 3-phosphate O-acyltransferase (n-C18:1) (rxn08089_c0), EC 2.3.1.51
   H+ + Octadecenoyl-ACP + 1-octadec-11-enoyl-sn-glycerol 3-phosphate => ACP + 1,2-dioctadec-11-enoyl-sn-glycerol 3-phosphate  (cytosol_0)
   Genes: fig|287.6619.peg.399

163. diacylglycerol kinase (n-C18:1) (rxn08300_c0), EC 2.7.1.107
   ATP + 1,2-Diacyl-sn-glycerol dioctadec-11-enoyl <=> ADP + 1,2-dioctadec-11-enoyl-sn-glycerol 3-phosphate  (cytosol_0)
   Genes: fig|287.6619.peg.1399

164. CDP-diacylglycerol synthetase (n-C18:1) (rxn08312_c0), EC 2.7.7.41
   CTP + 1,2-dioctadec-11-enoyl-sn-glycerol 3-phosphate <=> PPi + H+ + CDP-1,2-dioctadec-11-enoylglycerol  (cytosol_0)
   Genes: fig|287.6619.peg.1351 or fig|287.6619.peg.2590

165. Phosphatidylserine syntase (n-C18:1) (rxn09211_c0), EC 2.7.8.8
   L-Serine + CDP-1,2-dioctadec-11-enoylglycerol => CMP + 2 H+ + phosphatidylserine dioctadec-11-enoyl  (cytosol_0)
   Genes: fig|287.6619.peg.4999

166. Phosphatidylserine decarboxylase (n-C18:1) (rxn09203_c0), EC 4.1.1.65
   2 H+ + phosphatidylserine dioctadec-11-enoyl <=> CO2 + phosphatidylethanolamine dioctadec-11-enoyl  (cytosol_0)
   Genes: fig|287.6619.peg.5273

167. Phosphatidylglycerol synthase (n-C14:1) (rxn09110_c0), EC 2.7.8.5
   Glycerol-3-phosphate + CDP-1,2-ditetradec-7-enoylglycerol <=> CMP + Phosphatidylglycerophosphate ditetradec-7-enoyl  (cytosol_0)
   Genes: fig|287.6619.peg.2477

168. phosphatidylglycerol phosphate phosphatase (n-C14:1) (rxn09103_c0), EC 3.1.3.27
   H2O + Phosphatidylglycerophosphate ditetradec-7-enoyl => Phosphate + H+ + Phosphatidylglycerol ditetradec-7-enoyl  (cytosol_0)
   Genes: fig|287.6619.peg.941

169. Lysophospholipase L2 (2-acylglycerophosphotidate, n-C14:0) (rxn08818_c0), EC 3.1.1.5
   H2O + 2-tetradecanoyl-sn-glycerol 3-phosphate <=> 2 H+ + Glycerol-3-phosphate + Myristic acid  (cytosol_0)
   Genes: fig|287.6619.peg.1691 or fig|287.6619.peg.346

170. glycerol-3-phosphate acyltransferase (C14:1) (rxn08548_c0), EC 2.3.1.15
   2 H+ + Glycerol-3-phosphate + Tetradecenoyl-ACP => ACP + 1-tetradec-7-enoyl-sn-glycerol 3-phosphate  (cytosol_0)
   Genes: fig|287.6619.peg.1329

171. Lysophospholipase L1 (2-acylglycerophosphotidate, n-C14:1) (periplasm) (rxn08798_c0), EC 3.1.1.5
   H2O + 1-tetradec-7-enoyl-sn-glycerol 3-phosphate => 2 H+ + Glycerol-3-phosphate + tetradecenoate  (cytosol_0)
   Genes: fig|287.6619.peg.346 or fig|287.6619.peg.1691

172. glycerol 3 phosphate acyl coa acyltransferase 16 0 (rxn10202_c0), EC 2.3.1.15
   H+ + Glycerol-3-phosphate + Palmitoyl-CoA => CoA + 1-hexadecanoyl-sn-glycerol 3-phosphate  (cytosol_0)
   Genes: fig|287.6619.peg.1329

173. 1-hexadecanoyl-sn-glycerol 3-phosphate O-acyltransferase (n-C16:0) (rxn08086_c0), EC 2.3.1.51
   H+ + Palmitoyl-ACP + 1-hexadecanoyl-sn-glycerol 3-phosphate => ACP + 1,2-dihexadecanoyl-sn-glycerol 3-phosphate  (cytosol_0)
   Genes: fig|287.6619.peg.399

174. diacylglycerol kinase (n-C16:0) (rxn08297_c0), EC 2.7.1.107
   ATP + 1,2-Diacyl-sn-glycerol dihexadecanoyl <=> ADP + 1,2-dihexadecanoyl-sn-glycerol 3-phosphate  (cytosol_0)
   Genes: fig|287.6619.peg.1399

175. CDP-diacylglycerol synthetase (n-C16:0) (rxn08309_c0), EC 2.7.7.41
   CTP + 1,2-dihexadecanoyl-sn-glycerol 3-phosphate <=> PPi + H+ + CDP-1,2-dihexadecanoylglycerol  (cytosol_0)
   Genes: fig|287.6619.peg.2590 or fig|287.6619.peg.1351

176. Phosphatidylserine syntase (n-C16:0) (rxn09208_c0), EC 2.7.8.8
   L-Serine + CDP-1,2-dihexadecanoylglycerol => CMP + 2 H+ + phosphatidylserine dihexadecanoyl  (cytosol_0)
   Genes: fig|287.6619.peg.4999

177. Phosphatidylserine decarboxylase (n-C16:0) (rxn09200_c0), EC 4.1.1.65
   2 H+ + phosphatidylserine dihexadecanoyl <=> CO2 + phosphatidylethanolamine dihexadecanoyl  (cytosol_0)
   Genes: fig|287.6619.peg.5273

178. palmitoyl-1-acylglycerol-3-phosphate O-acyltransferase (rxn10211_c0), EC 2.3.1.51
   Palmitoyl-CoA + 1-hexadecanoyl-sn-glycerol 3-phosphate => CoA + 1,2-dihexadecanoyl-sn-glycerol 3-phosphate  (cytosol_0)
   Genes: fig|287.6619.peg.399

179. glycerol-3-phosphate acyltransferase (C16:1) (rxn08550_c0), EC 2.3.1.15
   2 H+ + Glycerol-3-phosphate + Hexadecenoyl-ACP => ACP + 1-hexadec-9-enoyl-sn-glycerol 3-phosphate  (cytosol_0)
   Genes: fig|287.6619.peg.1329

180. 1-hexadec-7-enoyl-sn-glycerol 3-phosphate O-acyltransferase (n-C16:1) (rxn08087_c0), EC 2.3.1.51
   H+ + Hexadecenoyl-ACP + 1-hexadec-9-enoyl-sn-glycerol 3-phosphate => ACP + 1,2-dihexadec-9-enoyl-sn-glycerol 3-phosphate  (cytosol_0)
   Genes: fig|287.6619.peg.399

181. CDP-diacylglycerol synthetase (n-C16:1) (rxn08310_c0), EC 2.7.7.41
   CTP + 1,2-dihexadec-9-enoyl-sn-glycerol 3-phosphate <=> PPi + H+ + CDP-1,2-dihexadec-9-enoylglycerol  (cytosol_0)
   Genes: fig|287.6619.peg.1351 or fig|287.6619.peg.2590

182. Phosphatidylserine syntase (n-C16:1) (rxn09209_c0), EC 2.7.8.8
   L-Serine + CDP-1,2-dihexadec-9-enoylglycerol => CMP + 2 H+ + phosphatidylserine dihexadec-9-enoyl  (cytosol_0)
   Genes: fig|287.6619.peg.4999

183. Phosphatidylserine decarboxylase (n-C16:1) (rxn09201_c0), EC 4.1.1.65
   2 H+ + phosphatidylserine dihexadec-9-enoyl <=> CO2 + phosphatidylethanolamine dihexadec-9enoyl  (cytosol_0)
   Genes: fig|287.6619.peg.5273

184. Phosphatidylglycerol synthase (n-C16:1) (rxn09112_c0), EC 2.7.8.5
   Glycerol-3-phosphate + CDP-1,2-dihexadec-9-enoylglycerol <=> CMP + Phosphatidylglycerophosphate dihexadec-9-enoyl  (cytosol_0)
   Genes: fig|287.6619.peg.2477

185. phosphatidylglycerol phosphate phosphatase (n-C16:1) (rxn09105_c0), EC 3.1.3.27
   H2O + Phosphatidylglycerophosphate dihexadec-9-enoyl => Phosphate + H+ + Phosphatidylglycerol dihexadec-9-enoyl  (cytosol_0)
   Genes: fig|287.6619.peg.941

186. diacylglycerol kinase (n-C16:1) (rxn08298_c0), EC 2.7.1.107
   ATP + 1,2-Diacyl-sn-glycerol dihexadec-9-enoyl <=> ADP + 1,2-dihexadec-9-enoyl-sn-glycerol 3-phosphate  (cytosol_0)
   Genes: fig|287.6619.peg.1399

187. Lysophospholipase L1 (2-acylglycerophosphotidate, n-C16:1) (periplasm) (rxn08800_c0), EC 3.1.1.5
   H2O + 1-hexadec-9-enoyl-sn-glycerol 3-phosphate <=> 2 H+ + Glycerol-3-phosphate + hexadecenoate  (cytosol_0)
   Genes: fig|287.6619.peg.346 or fig|287.6619.peg.1691

188. glycerol-3-phosphate acyltransferase (C16:0) (rxn08549_c0), EC 2.3.1.15
   2 H+ + Glycerol-3-phosphate + Palmitoyl-ACP => ACP + 1-hexadecanoyl-sn-glycerol 3-phosphate  (cytosol_0)
   Genes: fig|287.6619.peg.1329

189. Lysophospholipase L1 (2-acylglycerophosphoethanolamine, n-C16:1) (periplasm) (rxn08807_c0), EC 3.1.1.5
   H2O + 1-Acyl-sn-glycero-3-phosphoethanolamine hexadec-9-enoyl <=> H+ + Glycerophosphoethanolamine + hexadecenoate  (cytosol_0)
   Genes: fig|287.6619.peg.346 or fig|287.6619.peg.1691

190. Lysophospholipase L2 (2-acylglycerophosphoethanolamine, n-C12:0) (rxn08838_c0), EC 3.1.1.5
   H2O + 2-Acyl-sn-glycero-3-phosphoethanolamine dodecanoyl <=> H+ + Glycerophosphoethanolamine + ddca  (cytosol_0)
   Genes: fig|287.6619.peg.346 or fig|287.6619.peg.1691

191. Lysophospholipase L1 (2-acylglycerophosphoethanolamine, n-C18:1) (periplasm) (rxn08809_c0), EC 3.1.1.5
   H2O + L-2-Lysophosphatidylethanolamine <=> H+ + Glycerophosphoethanolamine + octadecenoate  (cytosol_0)
   Genes: fig|287.6619.peg.346 or fig|287.6619.peg.1691

192. Lysophospholipase L2 (2-acylglycerophosphoethanolamine, n-C16:0) (rxn08841_c0), EC 3.1.1.5
   H2O + 2-Acyl-sn-glycero-3-phosphoethanolamine (n-C16:0) <=> H+ + Palmitate + Glycerophosphoethanolamine  (cytosol_0)
   Genes: fig|287.6619.peg.346 or fig|287.6619.peg.1691

193. Lysophospholipase L1 (2-acylglycerophosphoglycerol, n-C16:0) (periplasm) (rxn08813_c0), EC 3.1.1.5
   H2O + 1-Acyl-sn-glycero-3-phosphoglycerol hexadecanoyl <=> H+ + Palmitate + Glycerophosphoglycerol  (cytosol_0)
   Genes: fig|287.6619.peg.346 or fig|287.6619.peg.1691

194. Lysophospholipase L2 (2-acylglycerophosphoglycerol, n-C16:0) (rxn08848_c0), EC 3.1.1.5
   H2O + 2-Acyl-sn-glycero-3-phosphoglycerol hexadecanoyl <=> H+ + Palmitate + Glycerophosphoglycerol  (cytosol_0)
   Genes: fig|287.6619.peg.1691 or fig|287.6619.peg.346

195. Lysophospholipase L1 (2-acylglycerophosphoethanolamine, n-C16:0) (periplasm) (rxn08806_c0), EC 3.1.1.5
   H2O + 1-Acyl-sn-glycero-3-phosphoethanolamine hexadecanoyl <=> H+ + Palmitate + Glycerophosphoethanolamine  (cytosol_0)
   Genes: fig|287.6619.peg.1691 or fig|287.6619.peg.346

196. Lysophospholipase L2 (2-acylglycerophosphoethanolamine, n-C18:1) (rxn08844_c0), EC 3.1.1.5
   H2O + 2-Acyl-sn-glycero-3-phosphoethanolamine octadec-11-enoyl <=> H+ + Glycerophosphoethanolamine + octadecenoate  (cytosol_0)
   Genes: fig|287.6619.peg.1691 or fig|287.6619.peg.346

197. Lysophospholipase L2 (2-acylglycerophosphoethanolamine, n-C14:0) (rxn08839_c0), EC 3.1.1.5
   H2O + 2-Acyl-sn-glycero-3-phosphoethanolamine tetradecanoyl <=> H+ + Glycerophosphoethanolamine + Myristic acid  (cytosol_0)
   Genes: fig|287.6619.peg.346 or fig|287.6619.peg.1691

198. Lysophospholipase L2 (2-acylglycerophosphoethanolamine, n-C18:0) (rxn08843_c0), EC 3.1.1.5
   H2O + 2-Acyl-sn-glycero-3-phosphoethanolamine (n-C18:0) <=> H+ + Glycerophosphoethanolamine + ocdca  (cytosol_0)
   Genes: fig|287.6619.peg.1691 or fig|287.6619.peg.346

199. Lysophospholipase L1 (2-acylglycerophosphoethanolamine, n-C14:0) (periplasm) (rxn08804_c0), EC 3.1.1.5
   H2O + 1-Acyl-sn-glycero-3-phosphoethanolamine tetradecanoyl <=> H+ + Glycerophosphoethanolamine + Myristic acid  (cytosol_0)
   Genes: fig|287.6619.peg.1691 or fig|287.6619.peg.346

200. Lysophospholipase L1 (2-acylglycerophosphoethanolamine, n-C12:0) (periplasm) (rxn08803_c0), EC 3.1.1.5
   H2O + 1-Acyl-sn-glycero-3-phosphoethanolamine dodecanoyl <=> H+ + Glycerophosphoethanolamine + ddca  (cytosol_0)
   Genes: fig|287.6619.peg.346 or fig|287.6619.peg.1691

201. Lysophospholipase L1 (2-acylglycerophosphoethanolamine, n-C14:1) (periplasm) (rxn08805_c0), EC 3.1.1.5
   H2O + 1-Acyl-sn-glycero-3-phosphoethanolamine tetradec-7-enoyl <=> H+ + Glycerophosphoethanolamine + tetradecenoate  (cytosol_0)
   Genes: fig|287.6619.peg.1691 or fig|287.6619.peg.346

202. Lysophospholipase L2 (2-acylglycerophosphoethanolamine, n-C16:1) (rxn08842_c0), EC 3.1.1.5
   H2O + 2-Acyl-sn-glycero-3-phosphoethanolamine hexadec-9-enoyl <=> H+ + Glycerophosphoethanolamine + hexadecenoate  (cytosol_0)
   Genes: fig|287.6619.peg.1691 or fig|287.6619.peg.346

203. Lysophospholipase L1 (2-acylglycerophosphoglycerol, n-C16:1) (periplasm) (rxn08814_c0), EC 3.1.1.5
   H2O + 1-Acyl-sn-glycero-3-phosphoglycerol hexadec-9-enoyl <=> H+ + Glycerophosphoglycerol + hexadecenoate  (cytosol_0)
   Genes: fig|287.6619.peg.1691 or fig|287.6619.peg.346

204. Glycerophosphodiester phosphodiesterase (Glycerophosphoglycerol) (rxn08669_c0), EC 3.1.4.46
   H2O + Glycerophosphoglycerol => H+ + Glycerol-3-phosphate + Glycerol  (cytosol_0)
   Genes: fig|287.6619.peg.5102 or fig|287.6619.peg.2006

205. Lysophospholipase L2 (2-acylglycerophosphoglycerol, n-C12:0) (rxn08845_c0), EC 3.1.1.5
   H2O + 2-Acyl-sn-glycero-3-phosphoglycerol dodecanoyl <=> H+ + ddca + Glycerophosphoglycerol  (cytosol_0)
   Genes: fig|287.6619.peg.1691 or fig|287.6619.peg.346

206. Lysophospholipase L1 (2-acylglycerophosphoglycerol, n-C12:0) (periplasm) (rxn08810_c0), EC 3.1.1.5
   H2O + 1-Acyl-sn-glycero-3-phosphoglycerol dodecanoyl <=> H+ + ddca + Glycerophosphoglycerol  (cytosol_0)
   Genes: fig|287.6619.peg.1691 or fig|287.6619.peg.346

207. Lysophospholipase L1 (2-acylglycerophosphoglycerol, n-C18:0) (periplasm) (rxn08815_c0), EC 3.1.1.5
   H2O + 1-Acyl-sn-glycero-3-phosphoglycerol octadecanoyl <=> H+ + ocdca + Glycerophosphoglycerol  (cytosol_0)
   Genes: fig|287.6619.peg.1691 or fig|287.6619.peg.346

208. Lysophospholipase L2 (2-acylglycerophosphoglycerol, n-C18:0) (rxn08850_c0), EC 3.1.1.5
   H2O + 2-Acyl-sn-glycero-3-phosphoglycerol octadecanoyl <=> H+ + ocdca + Glycerophosphoglycerol  (cytosol_0)
   Genes: fig|287.6619.peg.346 or fig|287.6619.peg.1691

209. Lysophospholipase L1 (2-acylglycerophosphoglycerol, n-C14:1) (periplasm) (rxn08812_c0), EC 3.1.1.5
   H2O + 1-Acyl-sn-glycero-3-phosphoglycerol tetradec-7-enoyl <=> H+ + Glycerophosphoglycerol + tetradecenoate  (cytosol_0)
   Genes: fig|287.6619.peg.346 or fig|287.6619.peg.1691

210. Lysophospholipase L2 (2-acylglycerophosphoglycerol, n-C14:0) (rxn08846_c0), EC 3.1.1.5
   H2O + 2-Acyl-sn-glycero-3-phosphoglycerol tetradecanoyl <=> H+ + Glycerophosphoglycerol + Myristic acid  (cytosol_0)
   Genes: fig|287.6619.peg.1691 or fig|287.6619.peg.346

211. Lysophospholipase L2 (2-acylglycerophosphoglycerol, n-C18:1) (rxn08851_c0), EC 3.1.1.5
   H2O + 2-Acyl-sn-glycero-3-phosphoglycerol octadec-11-enoyl <=> H+ + Glycerophosphoglycerol + octadecenoate  (cytosol_0)
   Genes: fig|287.6619.peg.346 or fig|287.6619.peg.1691

212. Lysophospholipase L1 (2-acylglycerophosphoglycerol, n-C14:0) (periplasm) (rxn08811_c0), EC 3.1.1.5
   H2O + 1-Acyl-sn-glycero-3-phosphoglycerol tetradecanoyl <=> H+ + Glycerophosphoglycerol + Myristic acid  (cytosol_0)
   Genes: fig|287.6619.peg.346 or fig|287.6619.peg.1691

213. Lysophospholipase L1 (2-acylglycerophosphoglycerol, n-C18:1) (periplasm) (rxn08816_c0), EC 3.1.1.5
   H2O + 1-Acyl-sn-glycero-3-phosphoglycerol octadec-11-enoyl <=> H+ + Glycerophosphoglycerol + octadecenoate  (cytosol_0)
   Genes: fig|287.6619.peg.346 or fig|287.6619.peg.1691

214. Lysophospholipase L2 (2-acylglycerophosphoglycerol, n-C16:1) (rxn08849_c0), EC 3.1.1.5
   H2O + 2-Acyl-sn-glycero-3-phosphoglycerol hexadec-9-enoyl <=> H+ + Glycerophosphoglycerol + hexadecenoate  (cytosol_0)
   Genes: fig|287.6619.peg.346 or fig|287.6619.peg.1691

215. fatty-acid--CoA ligase (hexadecenoate), peroxisomal (rxn09450_c0)
   ATP + CoA + hexadecenoate => PPi + AMP + Hexadecenoyl-CoA  (cytosol_0)
   Genes: fig|287.6619.peg.1692 or fig|287.6619.peg.1134 or fig|287.6619.peg.1693 or fig|287.6619.peg.3589

216. fatty-acid--CoA ligase (octadecenoate) (rxn09448_c0)
   ATP + CoA + octadecenoate => PPi + AMP + Octadecenoyl-CoA  (cytosol_0)
   Genes: fig|287.6619.peg.3589 or fig|287.6619.peg.1692 or fig|287.6619.peg.1134 or fig|287.6619.peg.1693

217. 1-tetradec-7-enoyl-sn-glycerol 3-phosphate O-acyltransferase (n-C14:1) (rxn08085_c0), EC 2.3.1.51
   H+ + Tetradecenoyl-ACP + 1-tetradec-7-enoyl-sn-glycerol 3-phosphate => ACP + 1,2-ditetradec-7-enoyl-sn-glycerol 3-phosphate  (cytosol_0)
   Genes: fig|287.6619.peg.399

218. diacylglycerol kinase (n-C14:1) (rxn08296_c0), EC 2.7.1.107
   ATP + 1,2-Diacyl-sn-glycerol ditetradec-7-enoyl <=> ADP + 1,2-ditetradec-7-enoyl-sn-glycerol 3-phosphate  (cytosol_0)
   Genes: fig|287.6619.peg.1399

219. CDP-diacylglycerol synthetase (n-C14:1) (rxn08308_c0), EC 2.7.7.41
   CTP + 1,2-ditetradec-7-enoyl-sn-glycerol 3-phosphate <=> PPi + H+ + CDP-1,2-ditetradec-7-enoylglycerol  (cytosol_0)
   Genes: fig|287.6619.peg.2590 or fig|287.6619.peg.1351

220. Phosphatidylserine syntase (n-C14:1) (rxn09207_c0), EC 2.7.8.8
   L-Serine + CDP-1,2-ditetradec-7-enoylglycerol => CMP + 2 H+ + phosphatidylserine ditetradec-7-enoyl  (cytosol_0)
   Genes: fig|287.6619.peg.4999

221. Phosphatidylserine decarboxylase (n-C14:1) (rxn09199_c0), EC 4.1.1.65
   2 H+ + phosphatidylserine ditetradec-7-enoyl <=> CO2 + phosphatidylethanolamine ditetradec-7-enoyl  (cytosol_0)
   Genes: fig|287.6619.peg.5273

222. 1-octadecanoyl-sn-glycerol 3-phosphate O-acyltransferase (n-C18:0) (rxn08088_c0), EC 2.3.1.51
   2 H+ + Octadecanoyl-ACP + 1-octadecanoyl-sn-glycerol 3-phosphate => ACP + 1,2-dioctadecanoyl-sn-glycerol 3-phosphate  (cytosol_0)
   Genes: fig|287.6619.peg.399

223. 7-methyl-octanoyl-ACP:malonyl-[acyl-carrier-protein] C-acyltransferase (decarboxylating) (rxn05392_c0), EC 2.3.1.0
   Malonyl-acyl-carrierprotein- + 7-methyl-octanoyl-ACP => CO2 + ACP + 9-methyl-3-oxo-decanoyl-ACP  (cytosol_0)
   Genes: (fig|287.6619.peg.3838 or fig|287.6619.peg.2033) and fig|287.6619.peg.1656

224. 9-methyl-3-oxo-decanoyl-ACP:NADP+ oxidoreductase (rxn05393_c0), EC 1.1.1.0
   9-methyl-3-oxo-decanoyl-ACP + H+ + NADPH => 9-methyl-3-hydroxy-decanoyl-ACP + NADP  (cytosol_0)
   Genes: unknown gene

225. 9-methyl-3-hydroxy-decanoyl-ACP hydro-lyase (rxn05394_c0), EC 4.2.1.0
   9-methyl-3-hydroxy-decanoyl-ACP => H2O + 9-methyl-trans-dec-2-enoyl-ACP  (cytosol_0)
   Genes: unknown gene

226. 9-methyl-trans-dec-2-enoyl-ACP:NAD+ oxidoreductase (A-specific) (rxn05441_c0), EC 1.3.1.0
   NADH + H+ + 9-methyl-trans-dec-2-enoyl-ACP => NAD + 9-methyl-decanoyl-ACP  (cytosol_0)
   Genes: fig|287.6619.peg.3387

227. 9-methyl-decanoyl-ACP:malonyl-[acyl-carrier-protein] C-acyltransferase (decarboxylating) (rxn05396_c0), EC 2.3.1.0
   Malonyl-acyl-carrierprotein- + 9-methyl-decanoyl-ACP => CO2 + ACP + 11-methyl-3-oxo-dodecanoyl-ACP  (cytosol_0)
   Genes: (fig|287.6619.peg.2033 or fig|287.6619.peg.3838) and fig|287.6619.peg.1656

228. 11-methyl-3-oxo-dodecanoyl-ACP:NADP+ oxidoreductase (rxn05397_c0), EC 1.1.1.0
   H+ + 11-methyl-3-oxo-dodecanoyl-ACP + NADPH => 11-methyl-3-hydroxy-dodecanoyl-ACP + NADP  (cytosol_0)
   Genes: unknown gene

229. 11-methyl-3-hydroxy-dodecanoyl-ACP hydro-lyase (rxn05398_c0), EC 4.2.1.0
   11-methyl-3-hydroxy-dodecanoyl-ACP => H2O + 11-methyl-trans-dodec-2-enoyl-ACP  (cytosol_0)
   Genes: unknown gene

230. 11-methyl-trans-dodec-2-enoyl-ACP:NAD+ oxidoreductase (A-specific) (rxn05442_c0), EC 1.3.1.0
   NADH + H+ + 11-methyl-trans-dodec-2-enoyl-ACP => NAD + 11-methyl-dodecanoyl-ACP  (cytosol_0)
   Genes: fig|287.6619.peg.3387

231. 11-methyl-dodecanoyl-ACP:malonyl-[acyl-carrier-protein] C-acyltransferase (decarboxylating) (rxn05400_c0), EC 2.3.1.0
   Malonyl-acyl-carrierprotein- + 11-methyl-dodecanoyl-ACP => CO2 + ACP + 13-methyl-3-oxo-tetra-decanoyl-ACP  (cytosol_0)
   Genes: (fig|287.6619.peg.3838 or fig|287.6619.peg.2033) and fig|287.6619.peg.1656

232. 13-methyl-3-oxo-tetra-decanoyl-ACP:NADP+ oxidoreductase (rxn05401_c0), EC 1.1.1.0
   13-methyl-3-oxo-tetra-decanoyl-ACP + H+ + NADPH => NADP + 13-methyl-3-hydroxy-tetra-decanoyl-ACP  (cytosol_0)
   Genes: unknown gene

233. 13-methyl-3-hydroxy-tetra-decanoyl-ACP hydro-lyase (rxn05402_c0), EC 4.2.1.0
   13-methyl-3-hydroxy-tetra-decanoyl-ACP => H2O + 13-methyl-trans-tetra-dec-2-enoyl-ACP  (cytosol_0)
   Genes: unknown gene

234. 13-methyl-trans-tetra-dec-2-enoyl-ACP:NAD+ oxidoreductase (A-specific) (rxn05443_c0), EC 1.3.1.0
   NADH + H+ + 13-methyl-trans-tetra-dec-2-enoyl-ACP => NAD + 13-methyl-tetra-decanoyl-ACP  (cytosol_0)
   Genes: fig|287.6619.peg.3387

235. 13-methyl-tetra-decanoyl-ACP:malonyl-[acyl-carrier-protein] C-acyltransferase (decarboxylating) (rxn05404_c0), EC 2.3.1.0
   Malonyl-acyl-carrierprotein- + 13-methyl-tetra-decanoyl-ACP => CO2 + ACP + 15-methyl-3-oxo-hexa-decanoyl-ACP  (cytosol_0)
   Genes: fig|287.6619.peg.1656 and (fig|287.6619.peg.2033 or fig|287.6619.peg.3838)

236. 15-methyl-3-oxo-hexa-decanoyl-ACP:NADP+ oxidoreductase (rxn05405_c0), EC 1.1.1.0
   15-methyl-3-oxo-hexa-decanoyl-ACP + NADPH + H+ => 15-methyl-3-hydroxy-hexa-decanoyl-ACP + NADP  (cytosol_0)
   Genes: unknown gene

237. 15-methyl-3-hydroxy-hexa-decanoyl-ACP hydro-lyase (rxn05406_c0), EC 4.2.1.0
   15-methyl-3-hydroxy-hexa-decanoyl-ACP => H2O + 15-methyl-trans-hexa-dec-2-enoyl-ACP  (cytosol_0)
   Genes: unknown gene

238. 15-methyl-trans-hexa-dec-2-enoyl-ACP:NAD+ oxidoreductase (A-specific) (rxn05444_c0), EC 1.3.1.0
   NADH + H+ + 15-methyl-trans-hexa-dec-2-enoyl-ACP => NAD + 15-methyl-hexa-decanoyl-ACP  (cytosol_0)
   Genes: fig|287.6619.peg.3387

239. 6-methyl-octanoyl-ACP:malonyl-[acyl-carrier-protein] C-acyltransferase (decarboxylating) (rxn05367_c0), EC 2.3.1.0
   Malonyl-acyl-carrierprotein- + 6-methyl-octanoyl-ACP => CO2 + ACP + 8-methyl-3-oxo-decanoyl-ACP  (cytosol_0)
   Genes: fig|287.6619.peg.1656 and (fig|287.6619.peg.3838 or fig|287.6619.peg.2033)

240. 8-methyl-3-oxo-decanoyl-ACP:NADP+ oxidoreductase (rxn05368_c0), EC 1.1.1.0
   8-methyl-3-oxo-decanoyl-ACP + H+ + NADPH => NADP + 8-methyl-3-hydroxy-decanoyl-ACP  (cytosol_0)
   Genes: unknown gene

241. 8-methyl-3-hydroxy-decanoyl-ACP hydro-lyase (rxn05369_c0), EC 4.2.1.0
   8-methyl-3-hydroxy-decanoyl-ACP => H2O + 8-methyl-trans-dec-2-enoyl-ACP  (cytosol_0)
   Genes: unknown gene

242. 8-methyl-trans-dec-2-enoyl-ACP:NAD+ oxidoreductase (A-specific) (rxn05435_c0), EC 1.3.1.0
   NADH + H+ + 8-methyl-trans-dec-2-enoyl-ACP => NAD + 8-methyl-decanoyl-ACP  (cytosol_0)
   Genes: fig|287.6619.peg.3387

243. 8-methyl-decanoyl-ACP:malonyl-[acyl-carrier-protein] C-acyltransferase (decarboxylating) (rxn05371_c0), EC 2.3.1.0
   Malonyl-acyl-carrierprotein- + 8-methyl-decanoyl-ACP => CO2 + ACP + 10-methyl-3-oxo-dodecanoyl-ACP  (cytosol_0)
   Genes: (fig|287.6619.peg.3838 or fig|287.6619.peg.2033) and fig|287.6619.peg.1656

244. 10-methyl-3-oxo-dodecanoyl-ACP:NADP+ oxidoreductase (rxn05372_c0), EC 1.1.1.0
   H+ + 10-methyl-3-oxo-dodecanoyl-ACP + NADPH => 10-methyl-3-hydroxy-dodecanoyl-ACP + NADP  (cytosol_0)
   Genes: unknown gene

245. 10-methyl-3-hydroxy-dodecanoyl-ACP hydro-lyase (rxn05373_c0), EC 4.2.1.0
   10-methyl-3-hydroxy-dodecanoyl-ACP => 10-methyl-trans-dodec-2-enoyl-ACP + H2O  (cytosol_0)
   Genes: unknown gene

246. 10-methyl-trans-dodec-2-enoyl-ACP:NAD+ oxidoreductase (A-specific) (rxn05436_c0), EC 1.3.1.0
   NADH + H+ + 10-methyl-trans-dodec-2-enoyl-ACP => NAD + 10-methyl-dodecanoyl-ACP  (cytosol_0)
   Genes: fig|287.6619.peg.3387

247. 10-methyl-dodecanoyl-ACP:malonyl-[acyl-carrier-protein] C-acyltransferase (decarboxylating) (rxn05375_c0), EC 2.3.1.0
   Malonyl-acyl-carrierprotein- + 10-methyl-dodecanoyl-ACP => CO2 + ACP + 12-methyl-3-oxo-tetra-decanoyl-ACP  (cytosol_0)
   Genes: fig|287.6619.peg.1656 and (fig|287.6619.peg.2033 or fig|287.6619.peg.3838)

248. 12-methyl-3-oxo-tetra-decanoyl-ACP:NADP+ oxidoreductase (rxn05376_c0), EC 1.1.1.0
   H+ + 12-methyl-3-oxo-tetra-decanoyl-ACP + NADPH => NADP + 12-methyl-3-hydroxy-tetra-decanoyl-ACP  (cytosol_0)
   Genes: unknown gene

249. 12-methyl-3-hydroxy-tetra-decanoyl-ACP hydro-lyase (rxn05377_c0), EC 4.2.1.0
   12-methyl-3-hydroxy-tetra-decanoyl-ACP => 12-methyl-trans-tetra-dec-2-enoyl-ACP + H2O  (cytosol_0)
   Genes: unknown gene

250. 12-methyl-trans-tetra-dec-2-enoyl-ACP:NAD+ oxidoreductase (A-specific) (rxn05437_c0), EC 1.3.1.0
   NADH + H+ + 12-methyl-trans-tetra-dec-2-enoyl-ACP => NAD + 12-methyl-tetra-decanoyl-ACP  (cytosol_0)
   Genes: fig|287.6619.peg.3387

251. 12-methyl-tetra-decanoyl-ACP:malonyl-[acyl-carrier-protein] C-acyltransferase (decarboxylating) (rxn05379_c0), EC 2.3.1.0
   Malonyl-acyl-carrierprotein- + 12-methyl-tetra-decanoyl-ACP => CO2 + ACP + 14-methyl-3-oxo-hexa-decanoyl-ACP  (cytosol_0)
   Genes: fig|287.6619.peg.1656 and (fig|287.6619.peg.3838 or fig|287.6619.peg.2033)

252. 14-methyl-3-oxo-hexa-decanoyl-ACP:NADP+ oxidoreductase (rxn05380_c0), EC 1.1.1.0
   H+ + 14-methyl-3-oxo-hexa-decanoyl-ACP + NADPH => 14-methyl-3-hydroxy-hexa-decanoyl-ACP + NADP  (cytosol_0)
   Genes: unknown gene

253. 14-methyl-3-hydroxy-hexa-decanoyl-ACP hydro-lyase (rxn05381_c0), EC 4.2.1.0
   14-methyl-3-hydroxy-hexa-decanoyl-ACP => 14-methyl-trans-hexa-dec-2-enoyl-ACP + H2O  (cytosol_0)
   Genes: unknown gene

254. 14-methyl-trans-hexa-dec-2-enoyl-ACP:NAD+ oxidoreductase (A-specific) (rxn05438_c0), EC 1.3.1.0
   NADH + H+ + 14-methyl-trans-hexa-dec-2-enoyl-ACP => NAD + 14-methyl-hexa-decanoyl-ACP  (cytosol_0)
   Genes: fig|287.6619.peg.3387

255. 4-methyl-pentanoyl-ACP:malonyl-[acyl-carrier-protein] C-acyltransferase (decarboxylating) (rxn05413_c0), EC 2.3.1.0
   Malonyl-acyl-carrierprotein- + 4-methyl-pentanoyl-ACP => CO2 + ACP + 6-methyl-3-oxo-heptanoyl-ACP  (cytosol_0)
   Genes: fig|287.6619.peg.1656 and (fig|287.6619.peg.3838 or fig|287.6619.peg.2033)

256. 6-methyl-heptanoyl-ACP:malonyl-[acyl-carrier-protein] C-acyltransferase (decarboxylating) (rxn05417_c0), EC 2.3.1.0
   Malonyl-acyl-carrierprotein- + 6-methyl-heptanoyl-ACP => CO2 + ACP + 8-methyl-3-oxo-nonanoyl-ACP  (cytosol_0)
   Genes: (fig|287.6619.peg.2033 or fig|287.6619.peg.3838) and fig|287.6619.peg.1656

257. 12-methyl-tridecanoyl-ACP:malonyl-[acyl-carrier-protein] C-acyltransferase (decarboxylating) (rxn05429_c0), EC 2.3.1.0
   Malonyl-acyl-carrierprotein- + 12-methyl-tridecanoyl-ACP => CO2 + ACP + 14-methyl-3-oxo-pentadecanoyl-ACP  (cytosol_0)
   Genes: (fig|287.6619.peg.2033 or fig|287.6619.peg.3838) and fig|287.6619.peg.1656

258. 5-methyl-hexanoyl-ACP:malonyl-[acyl-carrier-protein] C-acyltransferase (decarboxylating) (rxn05388_c0), EC 2.3.1.0
   Malonyl-acyl-carrierprotein- + 5-methyl-hexanoyl-ACP => CO2 + ACP + 7-methyl-3-oxo-octanoyl-ACP  (cytosol_0)
   Genes: (fig|287.6619.peg.3838 or fig|287.6619.peg.2033) and fig|287.6619.peg.1656

259. 7-methyl-3-oxo-octanoyl-ACP:NADP+ oxidoreductase (rxn05389_c0), EC 1.1.1.0
   H+ + NADPH + 7-methyl-3-oxo-octanoyl-ACP => 7-methyl-3-hydroxy-octanoyl-ACP + NADP  (cytosol_0)
   Genes: unknown gene

260. 7-methyl-3-hydroxy-octanoyl-ACP hydro-lyase (rxn05390_c0), EC 4.2.1.0
   7-methyl-3-hydroxy-octanoyl-ACP => 7-methyl-trans-oct-2-enoyl-ACP + H2O  (cytosol_0)
   Genes: unknown gene

261. 7-methyl-trans-oct-2-enoyl-ACP:NAD+ oxidoreductase (A-specific) (rxn05440_c0), EC 1.3.1.0
   NADH + H+ + 7-methyl-trans-oct-2-enoyl-ACP => NAD + 7-methyl-octanoyl-ACP  (cytosol_0)
   Genes: fig|287.6619.peg.3387

262. 4-methyl-hexanoyl-ACP:malonyl-[acyl-carrier-protein] C-acyltransferase (decarboxylating) (rxn05363_c0), EC 2.3.1.0
   Malonyl-acyl-carrierprotein- + 4-methyl-hexanoyl-ACP => CO2 + ACP + 6-methyl-3-oxo-octanoyl-ACP  (cytosol_0)
   Genes: (fig|287.6619.peg.3838 or fig|287.6619.peg.2033) and fig|287.6619.peg.1656

263. 6-methyl-3-oxo-octanoyl-ACP:NADP+ oxidoreductase (rxn05364_c0), EC 1.1.1.0
   6-methyl-3-oxo-octanoyl-ACP + H+ + NADPH => 6-methyl-3-hydroxy-octanoyl-ACP + NADP  (cytosol_0)
   Genes: unknown gene

264. 6-methyl-3-hydroxy-octanoyl-ACP hydro-lyase (rxn05365_c0), EC 4.2.1.0
   6-methyl-3-hydroxy-octanoyl-ACP => H2O + 6-methyl-trans-oct-2-enoyl-ACP  (cytosol_0)
   Genes: unknown gene

265. 6-methyl-trans-oct-2-enoyl-ACP:NAD+ oxidoreductase (A-specific) (rxn05434_c0), EC 1.3.1.0
   NADH + H+ + 6-methyl-trans-oct-2-enoyl-ACP => NAD + 6-methyl-octanoyl-ACP  (cytosol_0)
   Genes: fig|287.6619.peg.3387

266. 3-Oxooctodecanoyl-ACP:malonyl-[acyl-carrier-protein] C-acyltransferase (decarboxylating) (rxn05460_c0), EC 2.3.1.0
   hexadecanoyl-acp + Malonyl-acyl-carrierprotein- => CO2 + ACP + 3-Oxooctodecanoyl-ACP  (cytosol_0)
   Genes: (fig|287.6619.peg.3838 or fig|287.6619.peg.2033) and fig|287.6619.peg.1656

267. 8-methyl-nonanoyl-ACP:malonyl-[acyl-carrier-protein] C-acyltransferase (decarboxylating) (rxn05421_c0), EC 2.3.1.0
   Malonyl-acyl-carrierprotein- + 8-methyl-nonanoyl-ACP => CO2 + ACP + 10-methyl-3-oxo-undecanoyl-ACP  (cytosol_0)
   Genes: (fig|287.6619.peg.2033 or fig|287.6619.peg.3838) and fig|287.6619.peg.1656

268. 10-methyl-undecanoyl-ACP:malonyl-[acyl-carrier-protein] C-acyltransferase (decarboxylating) (rxn05425_c0), EC 2.3.1.0
   Malonyl-acyl-carrierprotein- + 10-methyl-undecanoyl-ACP => CO2 + ACP + 12-methyl-3-oxo-tridecanoyl-ACP  (cytosol_0)
   Genes: (fig|287.6619.peg.3838 or fig|287.6619.peg.2033) and fig|287.6619.peg.1656

269. Fatty acid biosynthesis n C18 0 (rxn10954_c0)
   Acetoacetyl-ACP + 7 Malonyl-acyl-carrierprotein- + 16 NADPH + 15 H+ => 8 H2O + 16 NADP + 7 ACP + 7 CO2 + Octadecanoyl-ACP  (cytosol_0)
   Genes: unknown gene

270. 5-methyl-3-oxo-hexanoyl-ACP:NADP+ oxidoreductase (rxn05385_c0), EC 1.1.1.0
   NADPH + H+ + 5-methyl-3-oxo-hexanoyl-ACP => NADP + 5-methyl-3-hydroxy-hexanoyl-ACP  (cytosol_0)
   Genes: unknown gene

271. 5-methyl-3-hydroxy-hexanoyl-ACP hydro-lyase (rxn05386_c0), EC 4.2.1.0
   5-methyl-3-hydroxy-hexanoyl-ACP => 5-methyl-trans-hex-2-enoyl-ACP + H2O  (cytosol_0)
   Genes: unknown gene

272. 5-methyl-trans-hex-2-enoyl-ACP:NAD+ oxidoreductase (A-specific) (rxn05439_c0), EC 1.3.1.0
   NADH + H+ + 5-methyl-trans-hex-2-enoyl-ACP => NAD + 5-methyl-hexanoyl-ACP  (cytosol_0)
   Genes: fig|287.6619.peg.3387

273. 4-methyl-3-oxo-hexanoyl-ACP:NADP+ oxidoreductase (rxn05360_c0), EC 1.1.1.0
   4-methyl-3-oxo-hexanoyl-ACP + H+ + NADPH => 4-methyl-3-hydroxy-hexanoyl-ACP + NADP  (cytosol_0)
   Genes: unknown gene